One subsystem of AGORA2 Clostridium botulinum CDC66177, a genome-scale metabolic model of Clostridium botulinum CDC66177, version 2.01: 4 reactions and 11 genes.

reaction | equation | compartment | EC | gene rule | PMID
Retinol Dehydrogenase (All-Trans) | NAD+ + All-trans-Retinol <=> H+ + NADH + All-trans-Retinal | cytosol | 1.1.1.1, 1.1.1.105 | B710_RS0104175 or WP_017354167.1 or WP_017352806.1 or WP_012425447.1 or WP_017352509.1 or WP_012424983.1 or B710_RS0106595 or WP_017352774.1 | -
Retinol Isomerase (11-Cis) | All-trans-Retinol <=> 11-cis-retinol | cytosol | 5.2.1.7 | WP_003371300.1 | -
Long-Chain-Alcohol O-Fatty-Acyltransferase | Palmitoyl-CoA (n-C16:0CoA) + 11-cis-retinol <=> 11-Cis-Retinyl-Palmitate + CoA | cytosol | 2.3.1.75, 2.3.1.76, 2.3.1.135 | B710_RS0107590 or WP_012424658.1 | -
Acyl-CoA:retinol O-acyltransferase | Acyl coenzyme A + All-trans-Retinol <=> Retinyl Ester + CoA + H+ | cytosol | - | WP_012424658.1 or B710_RS0107590 | -

Genes: B710_RS0107590, WP_012424658.1, B710_RS0104175, WP_017354167.1, WP_017352806.1, WP_012425447.1, WP_017352509.1, WP_012424983.1, B710_RS0106595, WP_017352774.1, WP_003371300.1

Subsystem: Vitamin A metabolism